One subsystem of Community_model_SEED_model (cshenry/fba_tools), a genome-scale metabolic model of an organism or community that the file does not name: 4 reactions and 5 genes.
The model file names no subsystems; reactions are grouped by the subsystem or pathway that their identifiers have in BiGG, VMH, KEGG or MetaCyc, so a group may be only a fragment of its pathway.

1. CTP ethanolamine phosphate cytidylyltransferase c1, EC 2.7.7.14
   CTP + Ciliatine <-> PPi + H+ + CMPciliatine  (cytosol_1)
   Genes: CCESR16_IDBA.bin.002.genome.CDS.3995

2. CTP ethanolamine phosphate cytidylyltransferase c2, EC 2.7.7.14
   CTP + Ciliatine <-> PPi + H+ + CMPciliatine  (cytosol_2)
   Genes: CCESR16_IDBA.bin.001.genome.CDS.4316

3. Phosphonoacetate phosphonohydrolase c2, EC 3.11.1.2
   H2O + Fosfonet <-> Phosphate + Acetate  (cytosol_2)
   Genes: CCESR16_IDBA.bin.001.genome.CDS.5596 or CCESR16_IDBA.bin.001.genome.CDS.5914

4. 2 Aminoethylphosphonate pyruvate aminotransferase c2, EC 2.6.1.37
   Pyruvate + Ciliatine <-> L-Alanine + Phosphonoacetaldehyde  (cytosol_2)
   Genes: CCESR16_IDBA.bin.001.genome.CDS.5919

Genes: CCESR16_IDBA.bin.002.genome.CDS.3995, CCESR16_IDBA.bin.001.genome.CDS.4316, CCESR16_IDBA.bin.001.genome.CDS.5596, CCESR16_IDBA.bin.001.genome.CDS.5914, CCESR16_IDBA.bin.001.genome.CDS.5919

Subsystem: Phosphonate and phosphinate metabolism